KBase model GCF_000023105.1: Exchange and demand reactions
Organism: Beutenbergia cavernae DSM 12333
95 reactions.

Boundary reactions, extracellular space, leaves the system: Gly-Gln; ARSENOBETAINE; Amylotriose; BET; Gly-Cys; D-Mannitol; L-methionine R-oxide; Sulfoacetate; hexanesulfonate; Gly-Met; Taurine; Maltohexaose; L-Cysteate; gly-asp-L; N-Acetyl-D-glucosamine; Butyro-betaine; Gly-Phe; Ornithine; Thyminose; Glycerol-3-phosphate; Isethionate; Thiamin; D-Methionine; Sorbitol; Hg2+; Sucrose; Maltose; Nitrite; MOPS; Ala-His; Ursin; Cys-Gly; Ala-Gln; L-Valine; Cd2+; BIOT; LACT; L-alanylglycine; Ala-Leu; L-Methionine S-oxide; L-Glutamate; GLUM; L-Arabinose; Pb; L-Methionine; CO2; L-Arginine; Gly-Tyr; methanesulfonate; ala-L-asp-L; Gly-Leu; ala-L-glu-L; Nitrate; Ferrichrome; gly-glu-L; met-L-ala-L; L-Leucine; 4-Hydroxy-benzylalcohol; D-Ribose; gly-pro-L; Glycerol; PPi; TRHL; L-Proline; ethanesulfonate; Salicin; L-Isoleucine; Dulcose; D-Mannose; HYXN; butanesulfonate; Choline; ala-L-Thr-L; crotonobetaine; gly-asn-L; D-Fructose.
Boundary reactions, extracellular space, both ways: Ca2+; O2; H+; Sulfate; Mn2+; Cl-; fe3; K+; Co2+; Phosphate; Cu2+; Zn2+; Mg; D-Glucose; NH3; Na+; H2O.
Boundary reactions, cytosol, leaves the system: Biomass; glycogen(n-1).